Cardiolipin Biosynthesis CL(22:5(4Z,7Z,10Z,13Z,16Z)/18:1(9Z)/20:3(11Z,14Z,17Z)/20:5(5Z,8Z,11Z,14Z,17Z)) (SMP0322018)

Organism: Mus musculus
Category: Metabolite Pathway / Metabolic

Summary
Cardiolipin (CL) is an important component of the inner mitochondrial membrane where it constitutes about 20% of the total lipid composition. It is essential for the optimal function of numerous enzymes that are involved in mitochondrial energy metabolism (Wikipedia). Cardiolipin biosynthesis occurs mainly in the mitochondria, but there also exists an alternative synthesis route for CDP-diacylglycerol that takes place in the endoplasmic reticulum. This second route may supplement this pathway. All membrane-localized enzymes are coloured dark green in the image. First, dihydroxyacetone phosphate (or glycerone phosphate) from glycolysis is used by the cytosolic enzyme glycerol-3-phosphate dehydrogenase [NAD(+)] to synthesize sn-glycerol 3-phosphate. Second, the mitochondrial outer membrane enzyme glycerol-3-phosphate acyltransferase esterifies an acyl-group to the sn-1 position of sn-glycerol 3-phosphate to form 1-acyl-sn-glycerol 3-phosphate (lysophosphatidic acid or LPA). Third, the enzyme 1-acyl-sn-glycerol-3-phosphate acyltransferase converts LPA into phosphatidic acid (PA or 1,2-diacyl-sn-glycerol 3-phosphate) by esterifying an acyl-group to the sn-2 position of the glycerol backbone. PA is then transferred to the inner mitochondrial membrane to continue cardiolipin synthesis. Fourth, magnesium-dependent phosphatidate cytidylyltransferase catalyzes the conversion of PA into CDP-diacylglycerol. Fifth, CDP-diacylglycerol--glycerol-3-phosphate 3-phosphatidyltransferase synthesizes phosphatidylglycerophosphate (PGP). Sixth, phosphatidylglycerophosphatase and protein-tyrosine phosphatase dephosphorylates PGP to form phosphatidylglycerol (PG). Last, cardiolipin synthase catalyzes the synthesis of cardiolipin by transferring a phosphatidyl group from a second CDP-diacylglycerol to PG. It requires a divalent metal cation cofactor.

References
PMID 3027100, PMID 3755721, PMID 3015943, PMID 1721057, PMID 16682971, PMID 16141072